One subsystem of AGORA 1.03 Staphylococcus intermedius ATCC 27335, a genome-scale metabolic model of Staphylococcus intermedius ATCC 27335: 4 reactions and 4 genes.

1. L-arabinose isomerase, EC 5.3.1.4, 5.3.1.5
   L-arabinose ⇌ L-Ribulose  (cytosol)
   Genes: g.31991.CDS.1619

2. L-ribulose-5-phosphate 3-epimerase
   L-Ribulose 5-phosphate ⇌ L-Xylulose 5-phosphate  (cytosol)
   Genes: g.31991.CDS.741

3. L-ribulose-phosphate 4-epimerase, EC 5.1.3.4
   L-Ribulose 5-phosphate ⇌ D-xylulose 5-phosphate(2-)  (cytosol)
   Genes: g.31991.CDS.1258

4. xylose isomerase, EC 5.3.1.5
   aldehydo-D-xylose ⇌ D-xylulose  (cytosol)
   Genes: g.31991.CDS.41

Subsystem: Pentose and glucuronate interconversions